A KEGG organism pathway
Organism: Brevundimonas sp. MF30-B (Prokaryotes > Bacteria > Alphaproteobacteria > Brevundimonas)
Projected from a reference pathway through KEGG orthologs, so not all of it need apply to this organism.
Only part of this genome's gene assignments is listed here.

[Reaction sequence 1]
(1) D-Fructose 6-phosphate => D-Glucosamine 6-phosphate. L-Glutamine + D-Fructose 6-phosphate <=> L-Glutamate + D-Glucosamine 6-phosphate (R00768, EC 2.6.1.16). Catalysed by glutamine---fructose-6-phosphate transaminase (isomerizing): glmS (E4M01_04775).
(2) D-Glucosamine 6-phosphate <=> alpha-D-Glucosamine 1-phosphate. alpha-D-Glucosamine 1-phosphate <=> D-Glucosamine 6-phosphate (R02060, EC 5.4.2.10). Catalysed by phosphoglucosamine mutase: E4M01_04770.
(3) alpha-D-Glucosamine 1-phosphate => N-Acetyl-alpha-D-glucosamine 1-phosphate. Acetyl-CoA + alpha-D-Glucosamine 1-phosphate <=> CoA + N-Acetyl-alpha-D-glucosamine 1-phosphate (R05332, EC 2.3.1.157). Catalysed by bifunctional UDP-N-acetylglucosamine pyrophosphorylase / glucosamine-1-phosphate N-acetyltransferase: glmU (E4M01_11615).
(4) N-Acetyl-alpha-D-glucosamine 1-phosphate => UDP-N-acetyl-alpha-D-glucosamine. UTP + N-Acetyl-alpha-D-glucosamine 1-phosphate <=> Diphosphate + UDP-N-acetyl-alpha-D-glucosamine (R00416, EC 2.7.7.23). Catalysed by bifunctional UDP-N-acetylglucosamine pyrophosphorylase / glucosamine-1-phosphate N-acetyltransferase: glmU.
(5) UDP-N-acetyl-alpha-D-glucosamine => UDP-N-acetyl-3-(1-carboxyvinyl)-D-glucosamine. Phosphoenolpyruvate + UDP-N-acetyl-alpha-D-glucosamine <=> UDP-N-acetyl-3-(1-carboxyvinyl)-D-glucosamine + Orthophosphate (R00660, EC 2.5.1.7). Catalysed by UDP-N-acetylglucosamine 1-carboxyvinyltransferase: murA (E4M01_10405).
(6) UDP-N-acetyl-3-(1-carboxyvinyl)-D-glucosamine => UDP-N-acetylmuramate. UDP-N-acetylmuramate + NAD+ <=> UDP-N-acetyl-3-(1-carboxyvinyl)-D-glucosamine + NADH + H+ (R03191, EC 1.3.1.98). Catalysed by UDP-N-acetylmuramate dehydrogenase: murB (E4M01_13120). Alternatively: UDP-N-acetylmuramate + NADP+ <=> UDP-N-acetyl-3-(1-carboxyvinyl)-D-glucosamine + NADPH + H+ (R03192, EC 1.3.1.98). Catalysed by UDP-N-acetylmuramate dehydrogenase: murB.

[Reaction sequence 2]
(1) alpha-D-Glucose => alpha-D-Glucose 6-phosphate. ATP + alpha-D-Glucose <=> ADP + alpha-D-Glucose 6-phosphate (R01786, EC 2.7.1.2). Catalysed by glucokinase: glk (E4M01_00865).
(2) alpha-D-Glucose 6-phosphate <=> D-Glucose 1-phosphate. D-Glucose 1-phosphate <=> alpha-D-Glucose 6-phosphate (R00959, EC 5.4.2.2). Catalysed by phosphomannomutase / phosphoglucomutase: E4M01_01545.
(3) D-Glucose 1-phosphate <=> UDP-glucose. UTP + D-Glucose 1-phosphate <=> Diphosphate + UDP-glucose (R00289, EC 2.7.7.9). Catalysed by UTP--glucose-1-phosphate uridylyltransferase: galU (E4M01_04780).

[Reaction sequence 3]
(1) UDP-glucose => UDP-glucuronate. UDP-glucose + H2O + 2 NAD+ <=> UDP-glucuronate + 2 NADH + 2 H+ (R00286, EC 1.1.1.22). Catalysed by UDPglucose 6-dehydrogenase: E4M01_00710.
(2) UDP-glucuronate <=> UDP-D-galacturonate (R01385, EC 5.1.3.6). Catalysed by UDP-glucuronate 4-epimerase: E4M01_01875.

[Reaction sequence 4 (genes listed for only part of it)]
(1) 1,6-Anhydro-N-acetyl-beta-muramate => N-Acetylmuramic acid 6-phosphate. Reaction R12755.
(2) N-Acetylmuramic acid 6-phosphate => N-Acetylmuramate. Reaction R11785.
(3) N-Acetylmuramate => N-Acetylmuramic acid alpha-1-phosphate. N-Acetylmuramate + ATP <=> N-Acetylmuramic acid alpha-1-phosphate + ADP (R11024, EC 2.7.1.221). Catalysed by N-acetylmuramate 1-kinase: E4M01_05055.
(4) N-Acetylmuramic acid alpha-1-phosphate => UDP-N-acetylmuramate. N-Acetylmuramic acid alpha-1-phosphate + UTP <=> UDP-N-acetylmuramate + Diphosphate (R11025, EC 2.7.7.99). Catalysed by N-acetyl-alpha-D-muramate 1-phosphate uridylyltransferase: E4M01_05050.

[Further reactions]
D-Mannose 6-phosphate <=> D-Mannose 1-phosphate (R01818, EC 5.4.2.8). Catalysed by phosphomannomutase / phosphoglucomutase: E4M01_01545.
N-Acetyl-D-glucosamine => N-Acetyl-alpha-D-glucosamine 1-phosphate. N-Acetyl-D-glucosamine + ATP <=> N-Acetyl-alpha-D-glucosamine 1-phosphate + ADP (R08968, EC 2.7.1.162, 2.7.1.-). Catalysed by N-acetylmuramate 1-kinase: E4M01_05055.
Chitobiose => N-Acetyl-D-glucosamine. Chitobiose + H2O <=> 2 N-Acetyl-D-glucosamine (R00022, EC 3.2.1.52). Catalysed by beta-N-acetylhexosaminidase: nagZ (E4M01_05635).
alpha-D-Glucose 6-phosphate <=> beta-D-Fructose 6-phosphate (R02740, EC 5.3.1.9). Catalysed by glucose-6-phosphate isomerase: E4M01_04325.
alpha-D-Glucose 6-phosphate <=> D-Fructose 6-phosphate (R13199, EC 5.3.1.9). Catalysed by glucose-6-phosphate isomerase: E4M01_04325.
D-Glucose 1-phosphate => dTDP-glucose. dTTP + D-Glucose 1-phosphate <=> Diphosphate + dTDP-glucose (R02328, EC 2.7.7.24). Catalysed by glucose-1-phosphate thymidylyltransferase: rfbA (E4M01_14035).
UDP-glucose => UDP-6-sulfoquinovose. UDP-glucose + Sulfite <=> UDP-6-sulfoquinovose + H2O (R05775, EC 3.13.1.1). Catalysed by UDP-sulfoquinovose synthase: E4M01_04990.
D-Mannose => D-Mannose 6-phosphate. Protein N(pi)-phospho-L-histidine + D-Mannose <=> Protein histidine + D-Mannose 6-phosphate (R02630, EC 2.7.1.191). Catalysed by mannose PTS system EIIA component: E4M01_03075.

Name of this pathway: Amino sugar and nucleotide sugar metabolism - Brevundimonas sp. MF30-B
KEGG pathway brf00520
Class: Metabolism > Glycan biosynthesis and metabolism

[Modules complete in this genome]
UDP-Glc biosynthesis, Glc => UDP-Glc (M00549)
UDP-GlcNAc biosynthesis, prokaryotes, Fru-6P => UDP-GlcNAc (M00909)
UDP-MurNAc biosynthesis, Fru-6P => UDP-MurNAc (M00995)
UDP-GlcA/GalA biosynthesis, UDP-Glc => UDP-GlcA => UDP-GalA (M00999)
